Carnitine shuttle (cytosolic) in Homo sapiens
Subsystem of blankName (saracardoso/Metabolic_Models), a genome-scale metabolic model of Homo sapiens. It holds 56 reactions and 3 genes.

reaction | equation | compartment | EC | gene rule | PMID
MAR02591 | CoA + O-acetylcarnitine => acetyl-CoA + L-carnitine | cytosol | 2.3.1.21 | CPT1A or CPT1C or CPT1B | 14598172, 2351134, 6361812, 8132483 Closed in the default model.
MAR00159 | butyryl-CoA + L-carnitine <=> CoA + O-butanoylcarnitine | cytosol | 2.3.1.21 | CPT1A or CPT1C or CPT1B | 12133002, 4475632, 5810070
MAR02599 | CoA + malonyl-carnitin <=> L-carnitine + malonyl-CoA | cytosol | 2.3.1.21 | CPT1A or CPT1C or CPT1B | 1735445, 1988962, 2355017, 6361812, 7892212
MAR02605 | CoA + tridecanoylcarnitine <=> L-carnitine + tridecanoyl-CoA | cytosol | 2.3.1.21 | CPT1A or CPT1C or CPT1B | -
MAR02611 | (9E)-tetradecenoyl-CoA + L-carnitine <=> CoA + tetradecenoylcarnitine(5) | cytosol | 2.3.1.21 | CPT1A or CPT1C or CPT1B | -
MAR02614 | (7Z)-tetradecenoyl-CoA + L-carnitine <=> CoA + tetradecenoylcarnitine(7) | cytosol | 2.3.1.21 | CPT1A or CPT1C or CPT1B | -
MAR02620 | 5-tetradecenoyl-CoA + L-carnitine <=> CoA + tetradecenoylcarnitine(9) | cytosol | 2.3.1.21 | CPT1A or CPT1C or CPT1B | -
MAR02623 | CoA + pentadecanoylcarnitine <=> L-carnitine + pentadecanoyl-CoA | cytosol | 2.3.1.21 | CPT1A or CPT1C or CPT1B | -
MAR02633 | 7-hexadecenoyl-CoA + L-carnitine <=> CoA + hexadecenoylcarnitine(9) | cytosol | 2.3.1.21 | CPT1A or CPT1C or CPT1B | -
MAR02636 | CoA + palmitoleoyl-carnitine <=> L-carnitine + palmitoleoyl-CoA | cytosol | 2.3.1.21 | CPT1A or CPT1C or CPT1B | 1735445, 1988962, 2355017, 6361812, 7892212
MAR02642 | CoA + heptadecanoylcarnitine <=> heptadecanoyl-CoA + L-carnitine | cytosol | 2.3.1.21 | CPT1A or CPT1C or CPT1B | -
MAR02648 | (10Z)-heptadecenoyl-CoA + L-carnitine <=> CoA + heptadecenoylcarnitine(7) | cytosol | 2.3.1.21 | CPT1A or CPT1C or CPT1B | -
MAR02651 | 9-heptadecenoyl-CoA + L-carnitine <=> CoA + heptadecenoylcarnitine(8) | cytosol | 2.3.1.21 | CPT1A or CPT1C or CPT1B | -
MAR02654 | CoA + stearoylcarnitine <=> L-carnitine + stearoyl-CoA | cytosol | 2.3.1.21 | CPT1A or CPT1C or CPT1B | -
MAR02657 | (13Z)-octadecenoyl-CoA + L-carnitine <=> CoA + octadecenoylcarnitine(5) | cytosol | 2.3.1.21 | CPT1A or CPT1C or CPT1B | -
MAR02660 | CoA + octadecenoylcarnitine(7) <=> cis-vaccenoyl-CoA + L-carnitine | cytosol | 2.3.1.21 | CPT1A or CPT1C or CPT1B | -
MAR02663 | CoA + L-oleoylcarnitine <=> L-carnitine + oleoyl-CoA | cytosol | 2.3.1.21 | CPT1A or CPT1C or CPT1B | 1735445, 1988962, 2355017, 6361812, 7892212
MAR02666 | (9E)-octadecenoyl-CoA + L-carnitine => (9E)-octadecenoylcarnitine + CoA | cytosol | 2.3.1.21 | CPT1A or CPT1C or CPT1B | - Closed in the default model.
MAR02669 | (7Z)-octadecenoyl-CoA + L-carnitine <=> CoA + octadecenoylcarnitine(11) | cytosol | 2.3.1.21 | CPT1A or CPT1C or CPT1B | -
MAR02672 | (6Z,9Z)-octadecadienoyl-CoA + L-carnitine <=> (6Z,9Z)-octadecadienoylcarnitine + CoA | cytosol | 2.3.1.21 | CPT1A or CPT1C or CPT1B | -
MAR02675 | CoA + nonadecanoylcarnitine <=> L-carnitine + nonadecanoyl-CoA | cytosol | 2.3.1.21 | CPT1A or CPT1C or CPT1B | -
MAR02678 | CoA + eicosanoylcarnitine <=> eicosanoyl-CoA + L-carnitine | cytosol | 2.3.1.21 | CPT1A or CPT1C or CPT1B | -
MAR02681 | (13Z)-eicosenoyl-CoA + L-carnitine <=> CoA + eicosenoylcarnitine(7) | cytosol | 2.3.1.21 | CPT1A or CPT1C or CPT1B | -
MAR02684 | (11Z)-eicosenoyl-CoA + L-carnitine <=> CoA + eicosenoylcarnitine(9) | cytosol | 2.3.1.21 | CPT1A or CPT1C or CPT1B | -
MAR02687 | 9-eicosenoyl-CoA + L-carnitine <=> CoA + eicosenoylcarnitine(11) | cytosol | 2.3.1.21 | CPT1A or CPT1C or CPT1B | -
MAR02690 | (8Z,11Z)-eicosadienoyl-CoA + L-carnitine <=> (8Z,11Z)-eicosadienoylcarnitine + CoA | cytosol | 2.3.1.21 | CPT1A or CPT1C or CPT1B | -
MAR02693 | (5Z,8Z,11Z)-eicosatrienoyl-CoA + L-carnitine <=> (5Z,8Z,11Z)-eicosatrienoylcarnitine + CoA | cytosol | 2.3.1.21 | CPT1A or CPT1C or CPT1B | -
MAR02699 | CoA + heneicosanoylcarnitine <=> heneicosanoyl-CoA + L-carnitine | cytosol | 2.3.1.21 | CPT1A or CPT1C or CPT1B | -
MAR02702 | CoA + docosanoylcarnitine <=> docosanoyl-CoA + L-carnitine | cytosol | 2.3.1.21 | CPT1A or CPT1C or CPT1B | -
MAR02705 | (13Z)-docosenoyl-CoA + L-carnitine <=> CoA + docosenoylcarnitine | cytosol | 2.3.1.21 | CPT1A or CPT1C or CPT1B | -
MAR02708 | (11Z)-docosenoyl-CoA + L-carnitine <=> CoA + docosenoylcarnitine(11) | cytosol | 2.3.1.21 | CPT1A or CPT1C or CPT1B | -
MAR02711 | CoA + octadecatrienoylcarnitine <=> L-carnitine + linolenoyl-CoA | cytosol | 2.3.1.21 | CPT1A or CPT1C or CPT1B | -
MAR02714 | (6Z,9Z,12Z,15Z)-octadecatetraenoyl-CoA + L-carnitine <=> (6Z,9Z,12Z,15Z)-octadecatetraenoylcarnitine + CoA | cytosol | 2.3.1.21 | CPT1A or CPT1C or CPT1B | -
MAR02717 | (8Z,11Z,14Z,17Z)-eicosatetraenoyl-CoA + L-carnitine <=> (8Z,11Z,14Z,17Z)-eicosatetraenoylcarnitine + CoA | cytosol | 2.3.1.21 | CPT1A or CPT1C or CPT1B | -
MAR02720 | (5Z,8Z,11Z,14Z,17Z)-eicosapentaenoyl-CoA + L-carnitine <=> (5Z,8Z,11Z,14Z,17Z)-eicosapentaenoylcarnitine + CoA | cytosol | 2.3.1.21 | CPT1A or CPT1C or CPT1B | -
MAR02726 | (7Z,10Z,13Z,16Z,19Z)-docosapentaenoyl-CoA + L-carnitine <=> (7Z,10Z,13Z,16Z,19Z)-docosapentaenoylcarnitine + CoA | cytosol | 2.3.1.21 | CPT1A or CPT1C or CPT1B | -
MAR02730 | (4Z,7Z,10Z,13Z,16Z,19Z)-docosahexaenoyl-CoA + L-carnitine <=> CoA + docosahexaenoylcarnitine | cytosol | 2.3.1.21 | CPT1A or CPT1C or CPT1B | -
MAR02733 | (11Z,14Z,17Z)-eicosatrienoyl-CoA + L-carnitine <=> (11Z,14Z,17Z)-eicosatrienoylcarnitine + CoA | cytosol | 2.3.1.21 | CPT1A or CPT1C or CPT1B | -
MAR02736 | 13,16,19-docosatrienoyl-CoA + L-carnitine <=> 13,16,19-docosatrienoylcarnitine + CoA | cytosol | 2.3.1.21 | CPT1A or CPT1C or CPT1B | -
MAR02739 | 10,13,16,19-docosatetraenoyl-CoA + L-carnitine <=> 10,13,16,19-docosatetraenoylcarnitine + CoA | cytosol | 2.3.1.21 | CPT1A or CPT1C or CPT1B | -
MAR02746 | CoA + gamma-linolenoylcarnitine <=> gamma-linolenoyl-CoA + L-carnitine | cytosol | 2.3.1.21 | CPT1A or CPT1C or CPT1B | -
MAR02755 | arachidonyl-carnitine + CoA <=> arachidonyl-CoA + L-carnitine | cytosol | 2.3.1.21 | CPT1A or CPT1C or CPT1B | 1735445, 1988962, 2355017, 6361812, 7892212
MAR02759 | (7Z,10Z,13Z,16Z)-docosatetraenoyl-CoA + L-carnitine <=> CoA + ocosatetraenoylcarnitine | cytosol | 2.3.1.21 | CPT1A or CPT1C or CPT1B | -
MAR02762 | (4Z,7Z,10Z,13Z,16Z)-docosapentaenoyl-CoA + L-carnitine <=> (4Z,7Z,10Z,13Z,16Z)-docosapentaenoylcarnitine + CoA | cytosol | 2.3.1.21 | CPT1A or CPT1C or CPT1B | -
MAR02768 | (11Z,14Z)-eicosadienoyl-CoA + L-carnitine <=> CoA + eicosadienoylcarnitine | cytosol | 2.3.1.21 | CPT1A or CPT1C or CPT1B | -
MAR02771 | (13Z,16Z)-docosadienoyl-CoA + L-carnitine <=> (13Z,16Z)-docosadienoylcarnitine + CoA + H+ | cytosol | 2.3.1.21 | CPT1A or CPT1C or CPT1B | -
MAR02774 | 10,13,16-docosatrienoyl-CoA + L-carnitine <=> 10,13,16-docosatrienoylcarnitine + CoA | cytosol | 2.3.1.21 | CPT1A or CPT1C or CPT1B | -
MAR02877 | 12,15,18,21-tetracosatetraenoyl-CoA + L-carnitine <=> 12,15,18,21-tetracosatetraenoylcarnitine + CoA | cytosol | 2.3.1.21 | CPT1A or CPT1C or CPT1B | -
MAR03032 | CoA + L-octanoylcarnitine <=> L-carnitine + octanoyl-CoA | cytosol | 2.3.1.21 | CPT1A or CPT1C or CPT1B | 1735445, 1988962, 2355017, 6361812, 7892212
MAR03521 | 4(R),8-dimethyl-nonanoyl-CoA + L-carnitine <=> 4,8-dimethylnonanoylcarnitine + CoA | cytosol | - | - | -
MAR02594 | CoA + O-propanoylcarnitine => L-carnitine + propanoyl-CoA | cytosol | 2.3.1.21 | CPT1A or CPT1C or CPT1B | 12133002, 4475632, 5810070 Closed in the default model.
MAR02602 | CoA + dodecanoylcarnitine => lauroyl-CoA + L-carnitine | cytosol | 2.3.1.21 | CPT1A or CPT1C or CPT1B | - Closed in the default model.
MAR02608 | CoA + tetradecanoylcarnitine => L-carnitine + myristoyl-CoA | cytosol | 2.3.1.21 | CPT1A or CPT1C or CPT1B | - Closed in the default model.
MAR02626 | CoA + L-palmitoylcarnitine => L-carnitine + palmitoyl-CoA | cytosol | 2.3.1.21 | CPT1A or CPT1C or CPT1B | 1735445, 1988962, 2355017, 6361812, 7892212, 14517221, 9691089, 11790793, 14711372, 11356169, 9344464 Closed in the default model.
MAR02742 | CoA + linoleic-carnitine => L-carnitine + linoleoyl-CoA | cytosol | 2.3.1.21 | CPT1A or CPT1C or CPT1B | 1735445, 1988962, 2355017, 6361812, 7892212 Closed in the default model.
MAR02752 | CoA + eicosatrienoylcarnitine => dihomo-gamma-linolenoyl-CoA + L-carnitine | cytosol | 2.3.1.21 | CPT1A or CPT1C or CPT1B | - Closed in the default model.

Genes: CPT1A, CPT1C, CPT1B